A KEGG organism pathway
Organism: Prosthecochloris sp. SCSIO W1101 (Prokaryotes > Bacteria > Chlorobiota > Prosthecochloris)
Projected from a reference pathway through KEGG orthologs, so not all of it need apply to this organism.

Genes
* OO006_06500: Fe-S cluster assembly protein HesB [K03660; EC 3.2.2.-, 4.2.99.18]
* nth (OO006_11445): endonuclease III [K10773; EC 3.2.2.-, 4.2.99.18]
* OO006_05895: Fe-S cluster assembly protein HesB [K03575; EC 3.2.2.31]
* OO006_02170: DNA-3-methyladenine glycosylase [K03652; EC 3.2.2.21]
* OO006_08635: hypothetical protein [K10563; EC 3.2.2.23, 4.2.99.18]
* OO006_09095: DNA-3-methyladenine glycosylase I [K01246; EC 3.2.2.20]
* OO006_12305: uracil-DNA glycosylase [K21929; EC 3.2.2.27]
* OO006_00770: exodeoxyribonuclease III [K01142; EC 3.1.11.2]
* nfo (OO006_09435): deoxyribonuclease IV [K01151; EC 3.1.21.2]
* polA (OO006_11145): DNA polymerase I [K02335; EC 2.7.7.7]
* recJ (OO006_03560): single-stranded-DNA-specific exonuclease RecJ [K07462; EC 3.1.-.-]
* ligA (OO006_11660): NAD-dependent DNA ligase LigA [K01972; EC 6.5.1.2]

The pathway described above: Base excision repair - Prosthecochloris sp. SCSIO W1101
KEGG pathway prow03410
Class: Genetic Information Processing > Replication and repair

Base excision repair (BER) is the predominant DNA damage repair pathway for the processing of small base lesions, derived from oxidation and alkylation damages. BER is normally defined as DNA repair initiated by lesion-specific DNA glycosylases and completed by either of the two sub-pathways: short-patch BER where only one nucleotide is replaced and long-patch BER where 2-13 nucleotides are replaced. Each sub-pathway of BER relies on the formation of protein complexes that assemble at the site of the DNA lesion and facilitate repair in a coordinated fashion. This process of complex formation appears to provide an increase in specificity and efficiency to the BER pathway, thereby facilitating the maintenance of genome integrity by preventing the accumulation of highly toxic repair intermediates.
